One subsystem of 2014_09_30_DEAD (marichards/methanococcus), a genome-scale metabolic model of an organism or community that the file does not name: 15 reactions and 8 genes.
The model file names no subsystems; reactions are grouped by the subsystem or pathway that their identifiers have in BiGG, VMH, KEGG or MetaCyc, so a group may be only a fragment of its pathway.

1. L-Tyrosine:2-oxoglutarate aminotransferase, EC 2.6.1.1, 2.6.1.9, 2.6.1.5, 2.6.1.57
   2-Oxoglutarate + L-Tyrosine <=> L-Glutamate + p-hydroxyphenylpyruvate  (cytosol)
   Genes: mmp1072 or (mmp1216 and mmp1527)

2. chorismate pyruvate-lyase (4-hydroxybenzoate-forming), EC 4.1.3.40
   Chorismate => Pyruvate + 4-Hydroxybenzoate  (cytosol)
   Genes: mmp0543

3. Hydroxybenzoate octaprenyltransferase, EC 2.5.1.-
   4-Hydroxybenzoate + Farnesylfarnesylgeraniol => PPi + 3-Octaprenyl-4-hydroxybenzoate  (cytosol)

4. Octaprenyl-hydroxybenzoate decarboxylase, EC 4.1.1.-
   H + 3-Octaprenyl-4-hydroxybenzoate => CO2 + 2-Octaprenylphenol  (cytosol)
   Genes: mmp1288 and mmp1552

5. O-succinylbenzoate-CoA synthase, EC 4.2.1.-, 4.2.1.113
   H2O + Succinylbenzoate <=> SHCHC  (cytosol)

6. rxn03397_c0, EC 2.1.1.-
   S-Adenosyl-L-methionine + 2-Octaprenyl-6-methoxy-1_4-benzoquinone => H + S-Adenosyl-homocysteine + 2-Octaprenyl-3-methyl-6-methoxy-1_4-benzoquinone  (cytosol)
   Genes: mmp0497

7. 2-Octaprenyl-3-methyl-6-methoxy-1,4-benzoquinone ,NADPH2:oxygen, EC 1.14.13.-
   NADPH + O2 + 2-Octaprenyl-3-methyl-6-methoxy-1_4-benzoquinone => H2O + NADP + 2-Octaprenyl-3-methyl-5-hydroxy-6-methoxy-1_4-benzoquinone  (cytosol)
   Genes: mmp0388

8. 3-demethylubiquinone-9 3-o-methyltransferase, EC 2.1.1.64
   S-Adenosyl-L-methionine + 2-Octaprenyl-3-methyl-5-hydroxy-6-methoxy-1_4-benzoquinone => S-Adenosyl-homocysteine + Ubiquinone-8  (cytosol)

9. 2-octaprenyl-6-hydroxyphenol methylase, EC 2.1.1.64
   S-Adenosyl-L-methionine + 2-Octaprenyl-6-hydroxyphenol => H + S-Adenosyl-homocysteine + 2-Octaprenyl-6-methoxyphenol  (cytosol)

10. O-Succinylbenzoate:CoA ligase (AMP-forming), EC 6.2.1.26
   H + CoA + ATP + Succinylbenzoate <=> PPi + AMP + Succinylbenzoyl-CoA  (cytosol)

11. rxn05024, EC 4.1.3.36
   H + Succinylbenzoyl-CoA => H2O + 1_4-Dihydroxy-2-naphthoyl-CoA  (cytosol)

12. rxn05023, EC 3.1.2.-
   H2O + 1_4-Dihydroxy-2-naphthoyl-CoA => H + CoA + 1-4-Dihydroxy-2-naphthoate  (cytosol)

13. Chorismate hydroxymutase, EC 5.4.4.2, 5.4.99.6
   Chorismate <=> Isochorismate  (cytosol)

14. 2-succinyl-5-enolpyruvyl-6-hydroxy-3-cyclohexene-1-carboxylate, EC 2.2.1.9
   H + 2-Oxoglutarate + Isochorismate => CO2 + 2-Succinyl-5-enolpyruvyl-6-hydroxy-3-cyclohexene-1-carboxylate  (cytosol)

15. 2-succinyl-6-hydroxy-2,4-cyclohexadiene-1-carboxylate synthase, EC 4.2.99.20
   2-Succinyl-5-enolpyruvyl-6-hydroxy-3-cyclohexene-1-carboxylate => Pyruvate + SHCHC  (cytosol)

Subsystem: Ubiquinone and other terpenoid-quinone biosynthesis